Organism: Mus musculus
Category: Metabolic

Reactions
1. NADH + Dihydroxyacetone phosphate + Hydrogen Ion => NAD + Glycerol 3-phosphate; catalyst: Glycerol-3-phosphate dehydrogenase [NAD(+)], cytoplasmic (Gpd1)
2. Pentadecanoyl-CoA + Glycerol 3-phosphate => Coenzyme A + LPA(15:0/0:0); catalyst: Glycerol-3-phosphate acyltransferase 1, mitochondrial (Gpam)
3. Transport: LPA(15:0/0:0) [Mitochondrial Outer Membrane] => LPA(15:0/0:0) [Endoplasmic Reticulum Membrane]
4. LPA(15:0/0:0) + Stearidonoyl-CoA => Coenzyme A + PA(15:0/18:4(6Z,9Z,12Z,15Z)); catalyst: 1-acyl-sn-glycerol-3-phosphate acyltransferase beta (Agpat2)
5. Water + PA(15:0/18:4(6Z,9Z,12Z,15Z)) => DG(15:0/18:4(6Z,9Z,12Z,15Z)/0:0) + Phosphate; catalyst: Phosphatidate phosphatase LPIN1 (Lpin1)
6. Dihomo-gamma-Linolenoyl-CoA + DG(15:0/18:4(6Z,9Z,12Z,15Z)/0:0) => Coenzyme A + TG(15:0/18:4(6Z,9Z,12Z,15Z)/20:3(8Z,11Z,14Z)); catalyst: Diacylglycerol O-acyltransferase 1 (Dgat1)

Linked pathways
Glycolysis via Dihydroxyacetone phosphate

Proteins
Diacylglycerol O-acyltransferase 1 (Dgat1, Q9Z2A7); Glycerol-3-phosphate acyltransferase 1, mitochondrial (Gpam, Q61586); Phosphatidate phosphatase LPIN1 (Lpin1, Q91ZP3); 1-acyl-sn-glycerol-3-phosphate acyltransferase beta (Agpat2, Q8K3K7); Glycerol-3-phosphate dehydrogenase [NAD(+)], cytoplasmic (Gpd1, P13707)

Metabolites
Coenzyme A; DG(15:0/18:4(6Z,9Z,12Z,15Z)/0:0); Dihomo-gamma-Linolenoyl-CoA; Dihydroxyacetone phosphate; Glycerol 3-phosphate; Hydrogen Ion; LPA(15:0/0:0); NAD; NADH; PA(15:0/18:4(6Z,9Z,12Z,15Z)); Pentadecanoyl-CoA; Phosphate; Stearidonoyl-CoA; TG(15:0/18:4(6Z,9Z,12Z,15Z)/20:3(8Z,11Z,14Z)); Water

Description
A triglyceride (TG, triacylglycerol, TAG, or triacylglyceride) is an ester derived from glycerol and three fatty acids. Triglycerides are the main constituents of body fat in humans and other animals, as well as vegetable fat. They are also present in the blood to enable the bidirectional transference of adipose fat and blood glucose from the liver, and are a major component of human skin oils (Wikipedia). De novo biosynthesis of triglycerides is also known as the phosphatidic acid pathway, and it is mainly associated with the liver and adipose tissue. All membrane-localized enzymes are coloured dark green in the image. First, dihydroxyacetone phosphate (or glycerone phosphate) from glycolysis is used by the cytosolic enzyme glycerol-3-phosphate dehydrogenase [NAD(+)] to synthesize sn-glycerol 3-phosphate. Second, the mitochondrial outer membrane enzyme glycerol-3-phosphate acyltransferase esterifies an acyl-group to the sn-1 position of sn-glycerol 3-phosphate to form 1-acyl-sn-glycerol 3-phosphate (lysophosphatidic acid or LPA). The next three steps are localized to the endoplasmic reticulum membrane. The enzyme 1-acyl-sn-glycerol-3-phosphate acyltransferase converts LPA into phosphatidic acid (1,2-diacyl-sn-glycerol 3-phosphate) by esterifying an acyl-group to the sn-2 position of the glycerol backbone. Next, magnesium-dependent phosphatidate phosphatase catalyzes the conversion of phosphatidic acid into diacylglycerol. Last, the enzyme diacylglycerol O-acyltransferase synthesizes triacylglycerol from diacylglycerol and a fatty acyl-CoA.

Pathway: De Novo Triacylglycerol Biosynthesis TG(15:0/18:4(6Z,9Z,12Z,15Z)/20:3(8Z,11Z,14Z)) (SMP0064956, PW065966)